One subsystem of Kavšček2015 - Genome-scale metabolic model of Yarrowia lipolytica (iMK735) (27410/group-assingment-team-10), a genome-scale metabolic model of Yarrowia lipolytica CLIB122: 20 reactions and 16 genes.

- L Alanine + Glyoxylate <-> Glycine + Pyruvate in the cytosol. alanine glyoxylate transaminase (EC 2.6.1.44), encoded by YALI0E16643g.
- L Serine + 5 6 7 8 Tetrahydrofolate <-> Glycine + H2O + 5 10 Methylenetetrahydrofolate in the cytosol. glycine hydroxymethyltransferase reversible (EC 2.1.2.1), encoded by YALI0D22484g and YALI0E16346g.
- ATP + Glycine + tRNA Gly -> AMP + Glycyl tRNA Gly + Diphosphate in the cytosol. Glycyl tRNA synthetase (EC 6.1.1.14), encoded by YALI0E14597g.
- L Serine + 5 6 7 8 Tetrahydrofolate <-> Glycine + H2O + 5 10 Methylenetetrahydrofolate in the mitochondria. glycine hydroxymethyltransferase reversible mitochondrial (EC 2.1.2.1), encoded by YALI0D22484g and YALI0E16346g.
- Glycine + H + Lipoamide <-> S aminomethyldihydrolipoamide + CO2 in the mitochondria. glycine cleavage complex lipoamide mitochondrial (EC 1.4.4.2), encoded by YALI0A09856g.
- S aminomethyldihydrolipoamide + 5 6 7 8 Tetrahydrofolate -> Dihydrolipoamide + 5 10 Methylenetetrahydrofolate + Ammonium in the mitochondria. glycine cleavage system lipoamide irreversible mitochondrial (EC 2.1.2.10), encoded by YALI0F02849g.
- Dihydrolipoamide + NAD+ <-> H + Lipoamide + Nicotinamide adenine dinucleotide reduced in the mitochondria. glycine cleavage complex lipoamide mitochondrial (EC 1.8.1.4), encoded by YALI0D20768g.
- Glycine + H + Lipoylprotein <-> S Aminomethyldihydrolipoylprotein + CO2 in the mitochondria. glycine cleavage complex lipoylprotein mitochondrial (EC 1.4.4.2), encoded by YALI0A09856g.
- S Aminomethyldihydrolipoylprotein + 5 6 7 8 Tetrahydrofolate -> Dihydrolipolprotein + 5 10 Methylenetetrahydrofolate + Ammonium in the mitochondria. glycine cleavage complex lipoylprotein irreversible mitochondrial (EC 2.1.2.10), encoded by YALI0F02849g.
- Dihydrolipolprotein + NAD+ <-> H + Lipoylprotein + Nicotinamide adenine dinucleotide reduced in the mitochondria. glycine cleavage complex lipoylprotein mitochondrial (EC 1.8.1.4), encoded by YALI0D20768g.
- Glycine + NAD+ + 5 6 7 8 Tetrahydrofolate -> CO2 + 5 10 Methylenetetrahydrofolate + Nicotinamide adenine dinucleotide reduced + Ammonium in the mitochondria. glycine cleavage system mitochondrial (EC 2.1.2.10), encoded by YALI0F02849g.
- L Aspartate 4 semialdehyde + H + Nicotinamide adenine dinucleotide reduced -> L Homoserine + NAD+ in the cytosol. homoserine dehydrogenase NADH irreversible (EC 1.1.1.3), encoded by YALI0D01089g.
- ATP + L Homoserine -> ADP + H + O Phospho L homoserine in the cytosol. homoserine kinase (EC 2.7.1.39), encoded by YALI0F13453g.
- L Aspartate 4 semialdehyde + H + Nicotinamide adenine dinucleotide phosphate reduced -> L Homoserine + NADP+ in the cytosol. homoserine dehydrogenase NADP irreversible (EC 1.1.1.3), encoded by YALI0D01089g.
- 3 Phospho D glycerate + NAD+ -> 3 Phosphohydroxypyruvate + H + Nicotinamide adenine dinucleotide reduced in the cytosol. phosphoglycerate dehydrogenase (EC 1.1.1.95), encoded by YALI0F09966g.
- 3 Phosphohydroxypyruvate + L Glutamate -> 2 Oxoglutarate + O Phospho L serine in the cytosol. phosphoserine transaminase (EC 2.6.1.52), encoded by YALI0F06468g.
- H2O + O Phospho L serine -> Phosphate + L Serine in the cytosol. phosphoserine phosphatase L serine (EC 3.1.3.3), encoded by YALI0B20438g.
- L Homocysteine + L Serine -> L Cystathionine + H2O in the cytosol. cystathionine beta synthase (EC 4.2.1.22), encoded by YALI0D15268g.
- L Serine -> Ammonium + Pyruvate in the cytosol. L serine deaminase (EC 4.3.1.17), encoded by YALI0E10307g.
- ATP + L Serine + tRNA Ser -> AMP + Diphosphate + L Seryl tRNA Ser in the cytosol. Seryl tRNA synthetase (EC 6.1.1.11), encoded by YALI0B05918g or YALI0F02629g.

Subsystem: Glycine and Serine Metabolism